A KEGG organism pathway
Organism: Listeria monocytogenes J1816 (serotype 4b) (Prokaryotes > Bacteria > Bacilli > Listeria) (part 2 of 2)
Genes are placed on KEGG's reference pathway by orthology. The organism may not use every step.

Further reactions:
  Acetyl-CoA <=> Malonyl-CoA. ATP + Acetyl-CoA + HCO3- <=> ADP + Orthophosphate + Malonyl-CoA (R00742, EC 6.4.1.2). Catalysed by acetyl-CoA carboxylase, biotin carboxylase subunit: LM220_13700; acetyl-CoA carboxylase carboxyl transferase subunit alpha: LM220_12167; acetyl-CoA carboxylase carboxyl transferase subunit beta: LM220_19730; acetyl-CoA carboxylase biotin carboxyl carrier protein: LM220_13695.
  Acetate <=> Acetyl-CoA. ATP + Acetate + CoA <=> AMP + Diphosphate + Acetyl-CoA (R00235, EC 6.2.1.1). Catalysed by acetyl-CoA synthetase: LM220_08665.
  cis-beta-D-Glucosyl-2-hydroxycinnamate <=> cis-2-Hydroxycinnamate. cis-beta-D-Glucosyl-2-hydroxycinnamate + H2O <=> cis-2-Hydroxycinnamate + D-Glucose (R04998, EC 3.2.1.21). Catalysed by beta-glucosidase: LM220_11397, LM220_20000.
  Malonyl-CoA <=> Dodecanoyl-[acyl-carrier protein]. Malonyl-CoA + Acetyl-CoA <=> Dodecanoyl-[acyl-carrier protein] (R11671). Catalysed by 3-oxoacyl-[acyl-carrier protein] reductase: fabG (LM220_07742), LM220_09020; enoyl-[acyl-carrier protein] reductase I: LM220_04356; [acyl-carrier-protein] S-malonyltransferase: LM220_09025.
  L-Aspartate <=> Oxaloacetate. L-Aspartate + 2-Oxoglutarate <=> Oxaloacetate + L-Glutamate (R00355, EC 2.6.1.1). Catalysed by aspartate aminotransferase: LM220_09560.
  Phosphoenolpyruvate + Glycerone <=> Pyruvate + Glycerone phosphate (R01012, EC 2.7.1.121). Catalysed by phosphoenolpyruvate---glycerone phosphotransferase subunit DhaK: LM220_05027, LM220_08520.
  sn-Glycerol 1-phosphate <=> Heptaprenylglyceryl phosphate. sn-Glycerol 1-phosphate + all-trans-Heptaprenyl diphosphate <=> Heptaprenylglyceryl phosphate + Diphosphate (R12699, EC 2.5.1.-). Catalysed by heptaprenylglyceryl phosphate synthase: LM220_10603.
  Heptaprenylglycerol <=> Diacetylheptaprenylglycerol. Heptaprenylglycerol + 2 Acetyl-CoA <=> Diacetylheptaprenylglycerol + 2 CoA (R12701, EC 2.3.1.-). Catalysed by heptaprenylglycerol acetyltransferase: LM220_21140.
  Pyruvate <=> Phosphoenolpyruvate. ATP + Pyruvate <=> ADP + Phosphoenolpyruvate (R00200, EC 2.7.1.40). Catalysed by pyruvate kinase: LM220_19725.
  Pyruvate <=> Acetyl-CoA. Pyruvate + CoA + NAD+ <=> Acetyl-CoA + CO2 + NADH + H+ (R00209, EC 1.2.1.104). Catalysed by pyruvate dehydrogenase E1 component subunit alpha: LM220_18730; pyruvate dehydrogenase E1 component subunit beta: LM220_05977; dihydrolipoyl dehydrogenase: LM220_05987, LM220_19430; pyruvate dehydrogenase E2 component (dihydrolipoyllysine-residue acetyltransferase): LM220_05982.
  Pyruvate <=> Acetyl-CoA. 2 Reduced ferredoxin + Acetyl-CoA + CO2 + 2 H+ <=> 2 Oxidized ferredoxin + Pyruvate + CoA (R01196, EC 1.2.7.1). Catalysed by pyruvate-ferredoxin/flavodoxin oxidoreductase: LM220_13062.
  L-Tyrosine <=> 3-(4-Hydroxyphenyl)pyruvate. L-Tyrosine + 2-Oxoglutarate <=> 3-(4-Hydroxyphenyl)pyruvate + L-Glutamate (R00734, EC 2.6.1.1, 2.6.1.9). Catalysed by aspartate aminotransferase: LM220_09560; histidinol-phosphate aminotransferase: LM220_14773.
  Dimethylallyl diphosphate <=> tRNA containing 6-isopentenyladenosine. Dimethylallyl diphosphate + tRNA adenine <=> Diphosphate + tRNA containing 6-isopentenyladenosine (R01122, EC 2.5.1.75). Catalysed by tRNA dimethylallyltransferase: LM220_00830.
  Dimethylallyl diphosphate <=> 1-Hydroxy-2-methyl-2-butenyl 4-diphosphate. Dimethylallyl diphosphate + 2 Oxidized ferredoxin + H2O <=> 1-Hydroxy-2-methyl-2-butenyl 4-diphosphate + 2 Reduced ferredoxin + 2 H+ (R08210, EC 1.17.7.4). Catalysed by 4-hydroxy-3-methylbut-2-en-1-yl diphosphate reductase: LM220_03237.
  Menaquinone <=> Menaquinol. Menaquinone + H+ + NADH <=> Menaquinol + NAD+ (R02964, EC 1.6.5.2). Catalysed by NAD(P)H dehydrogenase (quinone): LM220_11557; NAD(P)H dehydrogenase (quinone): LM220_06162.
  Phylloquinol <=> Phylloquinone. Phylloquinone + NADH + H+ <=> Phylloquinol + NAD+ (R03816, EC 1.6.5.2). Catalysed by NAD(P)H dehydrogenase (quinone): LM220_11557; NAD(P)H dehydrogenase (quinone): LM220_06162.
  (S)-2-Acetolactate <=> (R)-Acetoin. (S)-2-Acetolactate <=> (R)-Acetoin + CO2 (R02948, EC 4.1.1.5). Catalysed by acetolactate decarboxylase: LM220_20315.
  2-Oxoglutarate <=> Succinyl-CoA. 2-Oxoglutarate + CoA + NAD+ <=> Succinyl-CoA + CO2 + NADH + H+ (R08549, EC 1.2.1.105). Catalysed by dihydrolipoyl dehydrogenase: LM220_05987, LM220_19430.
  L-Glutamate <=> 2-Oxoglutarate. 2 L-Glutamate + NADP+ <=> L-Glutamine + 2-Oxoglutarate + NADPH + H+ (R00114, EC 1.4.1.13). Catalysed by glutamate synthase (NADPH) small chain: LM220_02181.
  L-Glutamate <=> L-Glutamyl 5-phosphate. ATP + L-Glutamate <=> ADP + L-Glutamyl 5-phosphate (R00239, EC 2.7.2.11). Catalysed by glutamate 5-kinase: LM220_00645.
  L-Glutamate <=> N-Acetyl-L-glutamate. Acetyl-CoA + L-Glutamate <=> CoA + N-Acetyl-L-glutamate (R00259, EC 2.3.1.1). Catalysed by glutamate N-acetyltransferase / amino-acid N-acetyltransferase: LM220_05677.
  Uroporphyrinogen I <=> Coproporphyrinogen I. Uroporphyrinogen I <=> Coproporphyrinogen I + 4 CO2 (R04972, EC 4.1.1.37). Catalysed by uroporphyrinogen decarboxylase: LM220_20655.
  Coproporphyrinogen III <=> Coproporphyrin III. Coproporphyrinogen III + 3 Oxygen <=> Coproporphyrin III + 3 Hydrogen peroxide (R04178, EC 1.3.3.15). Catalysed by protoporphyrinogen/coproporphyrinogen III oxidase: LM220_13282.
  Heme <=> Heme O. Heme + H2O + trans,trans-Farnesyl diphosphate <=> Heme O + Diphosphate (R07411, EC 2.5.1.141). Catalysed by heme o synthase: LM220_00965.
  Heme O <=> Heme A. Heme O + H2O + 2 Acceptor <=> Heme A + 2 Reduced acceptor (R07412, EC 1.17.99.9). Catalysed by heme a synthase: LM220_00970.
  Heme <=> 5-Oxo-delta-bilirubin. Heme + 5 Reduced acceptor + 4 Oxygen <=> 5-Oxo-delta-bilirubin + Fe2+ + Formaldehyde + 5 Acceptor + 4 H2O (R10468, EC 1.14.99.48). Catalysed by heme oxygenase (staphylobilin-producing): LM220_06802.
  3-Phospho-D-glycerate <=> 3-Phospho-D-glyceroyl phosphate. ATP + 3-Phospho-D-glycerate <=> ADP + 3-Phospho-D-glyceroyl phosphate (R01512, EC 2.7.2.3). Catalysed by phosphoglycerate kinase: LM220_14097.
  3-Phospho-D-glycerate <=> 3-Phosphonooxypyruvate. 3-Phospho-D-glycerate + NAD+ <=> 3-Phosphonooxypyruvate + NADH + H+ (R01513, EC 1.1.1.95). Catalysed by D-3-phosphoglycerate dehydrogenase / 2-oxoglutarate reductase: LM220_16062.
  L-Serine <=> Pyruvate. L-Serine <=> Pyruvate + Ammonia (R00220, EC 4.3.1.17, 4.3.1.19). Catalysed by L-serine dehydratase: LM220_09060, LM220_20095; threonine dehydratase: LM220_15173.
  O-Phospho-L-serine <=> 3-Phosphonooxypyruvate. O-Phospho-L-serine + 2-Oxoglutarate <=> 3-Phosphonooxypyruvate + L-Glutamate (R04173, EC 2.6.1.52). Catalysed by phosphoserine aminotransferase: LM220_21535.
  L-Cystathionine <=> L-Homocysteine. L-Cystathionine + H2O <=> L-Homocysteine + Ammonia + Pyruvate (R01286, EC 4.4.1.13). Catalysed by cysteine-S-conjugate beta-lyase: LM220_15920; cysteine-S-conjugate beta-lyase: LM220_14374.
  L-Homocysteine <=> L-Methionine. 5-Methyltetrahydrofolate + L-Homocysteine <=> Tetrahydrofolate + L-Methionine (R00946, EC 2.1.1.13). Catalysed by methionine synthase / methylenetetrahydrofolate reductase (NADH): LM220_15915.
  2-(2'-Methylthio)ethylmalic acid <=> 3-(2'-Methylthio)ethylmalic acid (R08620, EC 4.2.1.170). Catalysed by 3-isopropylmalate/(R)-2-methylmalate dehydratase large subunit: LM220_15163.
  2-Oxo-5-methylthiopentanoic acid <=> Homomethionine. 2-Oxo-5-methylthiopentanoic acid + L-Amino acid <=> Homomethionine + 2-Oxo acid (R08622, EC 2.6.1.-). Catalysed by branched-chain amino acid aminotransferase: LM220_00140.
  L-Homocysteine <=> L-Methionine. 5-Methyltetrahydropteroyltri-L-glutamate + L-Homocysteine <=> Tetrahydropteroyltri-L-glutamate + L-Methionine (R04405, EC 2.1.1.14). Catalysed by 5-methyltetrahydropteroyltriglutamate--homocysteine methyltransferase: LM220_19895.
  D-Glycerate <=> 2-Phospho-D-glycerate. D-Glycerate + ATP <=> 2-Phospho-D-glycerate + ADP (R08572, EC 2.7.1.165). Catalysed by glycerate 2-kinase: LM220_21435, LM220_21540.
  2-Phospho-D-glycerate <=> Phosphoenolpyruvate. 2-Phospho-D-glycerate <=> Phosphoenolpyruvate + H2O (R00658, EC 4.2.1.11). Catalysed by enolase 1/2/3: eno (LM220_14082).
  2-Phospho-D-glycerate <=> 3-Phospho-D-glycerate (R01518, EC 5.4.2.11, 5.4.2.12). Catalysed by 2,3-bisphosphoglycerate-dependent phosphoglycerate mutase: gpmA (LM220_12392); 2,3-bisphosphoglycerate-independent phosphoglycerate mutase: LM220_14087.
  Ammonia <=> Carbamoyl phosphate. ATP + Ammonia + HCO3- <=> ADP + Carbamoyl phosphate + H2O (R00150, EC 2.7.2.2). Catalysed by carbamate kinase: LM220_21680.
  Ammonia <=> L-Glutamine. L-Glutamine + H2O <=> L-Glutamate + Ammonia (R00256, EC 3.5.1.2, 6.3.5.5). Catalysed by carbamoyl-phosphate synthase large subunit: LM220_09200; carbamoyl-phosphate synthase small subunit: LM220_09205; phosphoribosylformylglycinamidine synthase subunit PurQ / glutaminase: LM220_10663.
  L-Proline <=> (S)-1-Pyrroline-5-carboxylate. L-Proline + NAD+ <=> (S)-1-Pyrroline-5-carboxylate + NADH + H+ (R01248, EC 1.5.1.2). Catalysed by pyrroline-5-carboxylate reductase: LM220_05282, LM220_07697.
  L-Proline <=> (S)-1-Pyrroline-5-carboxylate. L-Proline + NADP+ <=> (S)-1-Pyrroline-5-carboxylate + NADPH + H+ (R01251, EC 1.5.1.2). Catalysed by pyrroline-5-carboxylate reductase: LM220_05282, LM220_07697.
  ATP + Glycerol <=> ADP + sn-Glycerol 3-phosphate (R00847, EC 2.7.1.30). Catalysed by glycerol kinase: glpK (LM220_11942).
  Links Glycerol and Glycerone. Glycerol + NAD+ <=> Glycerone + NADH + H+ (R01034, EC 1.1.1.6). Catalysed by glycerol dehydrogenase: LM220_05007.
  Phosphatidate <=> CDP-diacylglycerol. CTP + Phosphatidate <=> Diphosphate + CDP-diacylglycerol (R01799, EC 2.7.7.41). Catalysed by phosphatidate cytidylyltransferase: LM220_13445.
  Phosphatidate <=> 1-Acyl-sn-glycerol 3-phosphate. Phosphatidate + CoA <=> 1-Acyl-sn-glycerol 3-phosphate + Acyl-CoA (R02241, EC 2.3.1.51). Catalysed by 1-acyl-sn-glycerol-3-phosphate acyltransferase: LM220_08930.
  Phosphatidylcholine <=> 1,2-Diacyl-sn-glycerol. Phosphatidylcholine + H2O <=> 1,2-Diacyl-sn-glycerol + Choline phosphate (R01312, EC 3.1.4.3). Catalysed by phospholipase C: LM220_22335.
  1,2-Diacyl-sn-glycerol <=> Phosphatidate. ATP + 1,2-Diacyl-sn-glycerol <=> ADP + Phosphatidate (R02240, EC 2.7.1.107). Catalysed by diacylglycerol kinase (ATP): LM220_20025.
  Phosphatidylethanolamine <=> 1,2-Diacyl-sn-glycerol. Phosphatidylethanolamine + H2O <=> 1,2-Diacyl-sn-glycerol + Ethanolamine phosphate (R02052, EC 3.1.4.3). Catalysed by phospholipase C: LM220_22335.
  ADP <=> ATP. ATP + NDP <=> ADP + Nucleoside triphosphate (R00331, EC 2.7.4.6). Catalysed by nucleoside-diphosphate kinase: LM220_20240.
  L-Glutamate 5-semialdehyde <=> L-Glutamyl 5-phosphate. L-Glutamate 5-semialdehyde + Orthophosphate + NADP+ <=> L-Glutamyl 5-phosphate + NADPH + H+ (R03313, EC 1.2.1.41). Catalysed by glutamate-5-semialdehyde dehydrogenase: proA (LM220_00640).
  N-Acetyl-L-glutamate 5-semialdehyde <=> N-Acetyl-L-glutamate 5-phosphate. N-Acetyl-L-glutamate 5-semialdehyde + Orthophosphate + NADP+ <=> N-Acetyl-L-glutamate 5-phosphate + NADPH + H+ (R03443, EC 1.2.1.38). Catalysed by N-acetyl-gamma-glutamyl-phosphate reductase: LM220_05682.
  sn-Glycerol 3-phosphate <=> Glycerone phosphate. sn-Glycerol 3-phosphate + NAD+ <=> Glycerone phosphate + NADH + H+ (R00842, EC 1.1.1.94). Catalysed by glycerol-3-phosphate dehydrogenase (NAD(P)+): gpsA (LM220_14838).
  sn-Glycerol 3-phosphate <=> Glycerone phosphate. sn-Glycerol 3-phosphate + NADP+ <=> Glycerone phosphate + NADPH + H+ (R00844, EC 1.1.1.94). Catalysed by glycerol-3-phosphate dehydrogenase (NAD(P)+): gpsA.
  sn-Glycerol 3-phosphate <=> Glycerone phosphate. sn-Glycerol 3-phosphate + FAD <=> Glycerone phosphate + FADH2 (R00848, EC 1.1.5.3). Catalysed by glycerol-3-phosphate dehydrogenase: LM220_00825.
  sn-Glycerol 3-phosphate <=> 1-Acyl-sn-glycerol 3-phosphate. Acyl phosphate + sn-Glycerol 3-phosphate <=> 1-Acyl-sn-glycerol 3-phosphate + Orthophosphate (R12241, EC 2.3.1.275). Catalysed by acyl phosphate:glycerol-3-phosphate acyltransferase: LM220_00785.
  D-Ribulose 5-phosphate <=> D-Xylulose 5-phosphate (R01529, EC 5.1.3.1). Catalysed by ribulose-phosphate 3-epimerase: LM220_02782, LM220_02797, LM220_06902, LM220_09085, LM220_18150.
  2-Polyprenyl-6-methoxy-1,4-benzoquinone <=> 2-Polyprenyl-3-methyl-6-methoxy-1,4-benzoquinone. 2-Polyprenyl-6-methoxy-1,4-benzoquinone + S-Adenosyl-L-methionine <=> 2-Polyprenyl-3-methyl-6-methoxy-1,4-benzoquinone + S-Adenosyl-L-homocysteine (R08774). Catalysed by demethylmenaquinone methyltransferase / 2-methoxy-6-polyprenyl-1,4-benzoquinol methylase: LM220_14813.
  D-Fructose 6-phosphate <=> D-Fructose 1,6-bisphosphate. ATP + D-Fructose 6-phosphate <=> ADP + D-Fructose 1,6-bisphosphate (R00756, EC 2.7.1.11). Catalysed by 6-phosphofructokinase 1: LM220_12162.
  D-Fructose 1,6-bisphosphate <=> Glycerone phosphate + D-Glyceraldehyde 3-phosphate (R01068, EC 4.1.2.13). Catalysed by fructose-bisphosphate aldolase, class II: LM220_05112, LM220_10155.
  D-Glyceraldehyde 3-phosphate <=> Glycerone phosphate (R01015, EC 5.3.1.1). Catalysed by triosephosphate isomerase (TIM): LM220_05017, tpiA (LM220_14092).
  D-Glyceraldehyde 3-phosphate <=> 3-Phospho-D-glyceroyl phosphate. D-Glyceraldehyde 3-phosphate + Orthophosphate + NAD+ <=> 3-Phospho-D-glyceroyl phosphate + NADH + H+ (R01061, EC 1.2.1.12). Catalysed by glyceraldehyde 3-phosphate dehydrogenase (phosphorylating): LM220_14102.
  D-Glyceraldehyde 3-phosphate + D-Fructose 6-phosphate <=> D-Erythrose 4-phosphate + D-Xylulose 5-phosphate. D-Fructose 6-phosphate + D-Glyceraldehyde 3-phosphate <=> D-Erythrose 4-phosphate + D-Xylulose 5-phosphate (R01067, EC 2.2.1.1). Catalysed by transketolase: LM220_00885, LM220_04997, LM220_05842, LM220_05847, LM220_21325.
  D-Glyceraldehyde 3-phosphate + Sedoheptulose 7-phosphate <=> D-Xylulose 5-phosphate + D-Ribose 5-phosphate. Sedoheptulose 7-phosphate + D-Glyceraldehyde 3-phosphate <=> D-Ribose 5-phosphate + D-Xylulose 5-phosphate (R01641, EC 2.2.1.1). Catalysed by transketolase: LM220_00885, LM220_04997, LM220_05842, LM220_05847, LM220_21325.
  D-Ribose 5-phosphate <=> 5-Phospho-alpha-D-ribose 1-diphosphate. ATP + D-Ribose 5-phosphate <=> AMP + 5-Phospho-alpha-D-ribose 1-diphosphate (R01049, EC 2.7.6.1). Catalysed by ribose-phosphate pyrophosphokinase: LM220_06557, LM220_06972.
  D-Ribose 5-phosphate <=> D-Ribulose 5-phosphate (R01056, EC 5.3.1.6). Catalysed by ribose 5-phosphate isomerase A: LM220_00120; ribose 5-phosphate isomerase B: LM220_02802, LM220_02877, LM220_05012, LM220_06897.
  D-Glyceraldehyde 3-phosphate + Sedoheptulose 7-phosphate <=> D-Erythrose 4-phosphate + D-Fructose 6-phosphate. Sedoheptulose 7-phosphate + D-Glyceraldehyde 3-phosphate <=> D-Erythrose 4-phosphate + D-Fructose 6-phosphate (R08575, EC 2.2.1.2). Catalysed by transaldolase: LM220_05002, LM220_11137.
  D-Fructose 6-phosphate <=> D-Fructose 1,6-bisphosphate. D-Fructose 1,6-bisphosphate + H2O <=> D-Fructose 6-phosphate + Orthophosphate (R00762, EC 3.1.3.11). Catalysed by fructose-1,6-bisphosphatase III: LM220_13072.
  2-Oxoadipate <=> Glutaryl-CoA. 2-Oxoadipate + CoA + NAD+ <=> Glutaryl-CoA + CO2 + NADH + H+ (R01933, EC 1.2.1.-). Catalysed by dihydrolipoyl dehydrogenase: LM220_05987, LM220_19430.
  Indole <=> L-Tryptophan. L-Serine + Indole <=> L-Tryptophan + H2O (R00674, EC 4.2.1.20). Catalysed by tryptophan synthase alpha chain: LM220_07517; tryptophan synthase beta chain: LM220_19820.
  2,3,4,5-Tetrahydrodipicolinate <=> N-Acetyl-L-2-amino-6-oxopimelate. 2,3,4,5-Tetrahydrodipicolinate + Acetyl-CoA + H2O <=> N-Acetyl-L-2-amino-6-oxopimelate + CoA (R04364, EC 2.3.1.89). Catalysed by tetrahydrodipicolinate N-acetyltransferase: LM220_00325.
  L-Arginine <=> L-Citrulline. L-Arginine + H2O <=> L-Citrulline + Ammonia (R00552, EC 3.5.3.6). Catalysed by arginine deiminase: LM220_21695.
  Agmatine <=> N-Carbamoylputrescine. Agmatine + H2O <=> N-Carbamoylputrescine + Ammonia (R01416, EC 3.5.3.12). Catalysed by agmatine deiminase: LM220_21675.
  Prephenate <=> 3-(4-Hydroxyphenyl)pyruvate. Prephenate + NAD+ <=> 3-(4-Hydroxyphenyl)pyruvate + CO2 + NADH + H+ (R01728, EC 1.3.1.12). Catalysed by prephenate dehydrogenase: LM220_14768.
  Isocitrate <=> Oxalosuccinate. Isocitrate + NADP+ <=> Oxalosuccinate + NADPH + H+ (R01899, EC 1.1.1.42). Catalysed by isocitrate dehydrogenase: LM220_12127.
  Oxalosuccinate <=> 2-Oxoglutarate. Oxalosuccinate <=> 2-Oxoglutarate + CO2 (R00268, EC 1.1.1.42). Catalysed by isocitrate dehydrogenase: LM220_12127.
  (S)-Malate <=> Fumarate. (S)-Malate <=> Fumarate + H2O (R01082, EC 4.2.1.2). Catalysed by fumarate hydratase, class II: LM220_12537.
  D-Glucose 1-phosphate <=> alpha-D-Glucose 6-phosphate (R00959, EC 5.4.2.2). Catalysed by phosphoglucomutase: LM220_14192.
  alpha-D-Glucose 6-phosphate <=> beta-D-Glucose 6-phosphate (R02739, EC 5.3.1.9). Catalysed by glucose-6-phosphate isomerase: LM220_20975.
  beta-D-Glucose 6-phosphate <=> D-Glucono-1,5-lactone 6-phosphate. beta-D-Glucose 6-phosphate + NADP+ <=> D-Glucono-1,5-lactone 6-phosphate + NADPH + H+ (R02736, EC 1.1.1.363, 1.1.1.49). Catalysed by glucose-6-phosphate 1-dehydrogenase: LM220_15103.
  D-Glucono-1,5-lactone 6-phosphate <=> 6-Phospho-D-gluconate. D-Glucono-1,5-lactone 6-phosphate + H2O <=> 6-Phospho-D-gluconate (R02035, EC 3.1.1.31). Catalysed by 6-phosphogluconolactonase: LM220_07282.
  6-Phospho-D-gluconate <=> D-Ribulose 5-phosphate. 6-Phospho-D-gluconate + NADP+ <=> D-Ribulose 5-phosphate + CO2 + NADPH + H+ (R01528, EC 1.1.1.44). Catalysed by 6-phosphogluconate dehydrogenase: LM220_00490.
  6-Phospho-D-gluconate <=> D-Ribulose 5-phosphate. 6-Phospho-D-gluconate + NAD+ <=> D-Ribulose 5-phosphate + CO2 + NADH + H+ (R10221, EC 1.1.1.343). Catalysed by 6-phosphogluconate dehydrogenase: LM220_00490.
  beta-D-Glucose 6-phosphate <=> D-Glucono-1,5-lactone 6-phosphate. beta-D-Glucose 6-phosphate + NAD+ <=> D-Glucono-1,5-lactone 6-phosphate + NADH + H+ (R10907, EC 1.1.1.363). Catalysed by glucose-6-phosphate 1-dehydrogenase: LM220_15103.
  alpha-D-Glucose 6-phosphate <=> beta-D-Fructose 6-phosphate (R02740, EC 5.3.1.9). Catalysed by glucose-6-phosphate isomerase: LM220_20975.
  alpha-D-Glucose 6-phosphate <=> D-Fructose 6-phosphate (R13199, EC 5.3.1.9). Catalysed by glucose-6-phosphate isomerase: LM220_20975.
  D-Glucose 1-phosphate <=> D-Glucose 6-phosphate (R08639, EC 5.4.2.2). Catalysed by phosphoglucomutase: LM220_14192.
  D-Glucose 6-phosphate <=> D-Glucose. ATP + D-Glucose <=> ADP + D-Glucose 6-phosphate (R00299, EC 2.7.1.2). Catalysed by glucokinase: LM220_19380.
  D-Gluconic acid <=> 6-Phospho-D-gluconate. ATP + D-Gluconic acid <=> ADP + 6-Phospho-D-gluconate (R01737, EC 2.7.1.12). Catalysed by gluconokinase: LM220_08610.
  D-Glucose 6-phosphate <=> D-Fructose 6-phosphate (R00771, EC 5.3.1.9). Catalysed by glucose-6-phosphate isomerase: LM220_20975.
  1D-myo-Inositol 3-phosphate <=> myo-Inositol. 1D-myo-Inositol 3-phosphate + H2O <=> myo-Inositol + Orthophosphate (R01187, EC 3.1.3.25). Catalysed by myo-inositol-1(or 4)-monophosphatase: LM220_06032.
  Starch <=> Maltose + Dextrin. Starch <=> Dextrin + Maltose (R02112, EC 3.2.1.133). Catalysed by cyclomaltodextrinase / maltogenic alpha-amylase / neopullulanase: LM220_20540.
  Maltodextrin <=> Maltose. Maltodextrin + H2O <=> Maltose (R11262, EC 3.2.1.133). Catalysed by cyclomaltodextrinase / maltogenic alpha-amylase / neopullulanase: LM220_20540.
  L-Homoserine <=> O-Succinyl-L-homoserine. Succinyl-CoA + L-Homoserine <=> CoA + O-Succinyl-L-homoserine (R01777, EC 2.3.1.46). Catalysed by homoserine O-acetyltransferase/O-succinyltransferase: LM220_00060.
  O-Succinyl-L-homoserine <=> Succinate + L-Cystathionine. O-Succinyl-L-homoserine + L-Cysteine <=> L-Cystathionine + Succinate (R03260, EC 2.5.1.48). Catalysed by cystathionine gamma-synthase: LM220_15925.
  L-Threonine <=> 2-Oxobutanoate. L-Threonine <=> 2-Oxobutanoate + Ammonia (R00996, EC 4.3.1.19). Catalysed by threonine dehydratase: LM220_15173.
  Fe-coproporphyrin III <=> Coproporphyrin III. Fe-coproporphyrin III + 2 H+ <=> Coproporphyrin III + Fe2+ (R11329, EC 4.99.1.9). Catalysed by protoporphyrin/coproporphyrin ferrochelatase: LM220_12422.
  Aminofructose 6-phosphate <=> Iminoerythrose 4-phosphate. Aminofructose 6-phosphate + D-Ribose 5-phosphate <=> Iminoerythrose 4-phosphate + Sedoheptulose 7-phosphate (R06590, EC 2.2.1.1). Catalysed by transketolase: LM220_00885, LM220_04997, LM220_05842, LM220_05847, LM220_21325.
  AMP <=> ADP. ATP + AMP <=> 2 ADP (R00127, EC 2.7.4.3). Catalysed by adenylate kinase: LM220_08310.
  IMP <=> 1-(5'-Phosphoribosyl)-5-formamido-4-imidazolecarboxamide. IMP + H2O <=> 1-(5'-Phosphoribosyl)-5-formamido-4-imidazolecarboxamide (R01127, EC 3.5.4.10). Catalysed by phosphoribosylaminoimidazolecarboxamide formyltransferase / IMP cyclohydrolase: purH (LM220_20040).
  IMP <=> Xanthosine 5'-phosphate. IMP + NAD+ + H2O <=> Xanthosine 5'-phosphate + NADH + H+ (R01130, EC 1.1.1.205). Catalysed by IMP dehydrogenase: LM220_11237, LM220_22255.
  Xanthosine 5'-phosphate <=> Xanthine. Xanthosine 5'-phosphate + Diphosphate <=> Xanthine + 5-Phospho-alpha-D-ribose 1-diphosphate (R02142, EC 2.4.2.22, 2.4.2.8). Catalysed by hypoxanthine phosphoribosyltransferase: LM220_22820; xanthine phosphoribosyltransferase: LM220_09480.
  Xanthosine <=> Xanthine. Xanthosine + Orthophosphate <=> Xanthine + alpha-D-Ribose 1-phosphate (R02297, EC 2.4.2.1). Catalysed by purine-nucleoside phosphorylase: LM220_14973; purine-nucleoside phosphorylase: LM220_20140.
  L-Asparagine <=> L-Aspartate. L-Asparagine + H2O <=> L-Aspartate + Ammonia (R00485, EC 3.5.1.1). Catalysed by L-asparaginase: LM220_14863.
  L-Asparagine <=> L-Aspartate. ATP + L-Aspartate + L-Glutamine + H2O <=> AMP + Diphosphate + L-Asparagine + L-Glutamate (R00578, EC 6.3.5.4). Catalysed by asparagine synthase (glutamine-hydrolysing): LM220_19870.
  (S)-Lactate <=> Pyruvate. (S)-Lactate + NAD+ <=> Pyruvate + NADH + H+ (R00703, EC 1.1.1.27). Catalysed by L-lactate dehydrogenase: LM220_06632, LM220_15850.
  Ethanol <=> Acetaldehyde. Ethanol + NAD+ <=> Acetaldehyde + NADH + H+ (R00754, EC 1.1.1.1). Catalysed by acetaldehyde dehydrogenase / alcohol dehydrogenase: LM220_19835.
  5-Phosphoribosylamine <=> 5-Phospho-alpha-D-ribose 1-diphosphate. 5-Phosphoribosylamine + Diphosphate + L-Glutamate <=> L-Glutamine + 5-Phospho-alpha-D-ribose 1-diphosphate + H2O (R01072, EC 2.4.2.14). Catalysed by amidophosphoribosyltransferase: LM220_10653.
  L-Leucine <=> 4-Methyl-2-oxopentanoate. L-Leucine + 2-Oxoglutarate <=> 4-Methyl-2-oxopentanoate + L-Glutamate (R01090, EC 2.6.1.42). Catalysed by branched-chain amino acid aminotransferase: LM220_00140.
  alpha-D-Glucose <=> beta-D-Glucose (R01602, EC 5.1.3.3). Catalysed by aldose 1-epimerase: LM220_14197.
  beta-D-Glucose <=> beta-D-Glucose 6-phosphate. ATP + beta-D-Glucose <=> ADP + beta-D-Glucose 6-phosphate (R01600, EC 2.7.1.2). Catalysed by glucokinase: LM220_19380.
  Apo-[acyl-carrier protein] <=> Acyl-carrier protein. CoA + Apo-[acyl-carrier protein] <=> Adenosine 3',5'-bisphosphate + Acyl-carrier protein (R01625, EC 2.7.8.7). Catalysed by holo-[acyl-carrier protein] synthase: LM220_13287.
  alpha-D-Glucose <=> alpha-D-Glucose 6-phosphate. ATP + alpha-D-Glucose <=> ADP + alpha-D-Glucose 6-phosphate (R01786, EC 2.7.1.2). Catalysed by glucokinase: LM220_19380.
  N-Acetylornithine <=> N-Acetyl-L-glutamate 5-semialdehyde. N-Acetylornithine + 2-Oxoglutarate <=> N-Acetyl-L-glutamate 5-semialdehyde + L-Glutamate (R02283, EC 2.6.1.11). Catalysed by acetylornithine/N-succinyldiaminopimelate aminotransferase: argD (LM220_19775).
  Prunasin <=> Mandelonitrile. Prunasin + H2O <=> Mandelonitrile + D-Glucose (R02558, EC 3.2.1.21). Catalysed by beta-glucosidase: LM220_11397, LM220_20000.
  N6-Acetyl-LL-2,6-diaminoheptanedioate <=> LL-2,6-Diaminoheptanedioate. N6-Acetyl-LL-2,6-diaminoheptanedioate + H2O <=> Acetate + LL-2,6-Diaminoheptanedioate (R02733, EC 3.5.1.47). Catalysed by N-acetyldiaminopimelate deacetylase: LM220_00330.
  Prunasin <=> Amygdalin. Prunasin + D-Glucose <=> Amygdalin + H2O (R02985, EC 3.2.1.21). Catalysed by beta-glucosidase: LM220_11397, LM220_20000.
  Links (S)-2-Methylbutanoyl-CoA and CoA. (S)-2-Methylbutanoyl-CoA + Enzyme N6-(dihydrolipoyl)lysine <=> CoA + [Dihydrolipoyllysine-residue (2-methylpropanoyl)transferase] S-(2-methylbutanoyl)dihydrolipoyllysine (R03174, EC 2.3.1.168). Catalysed by 2-oxoisovalerate dehydrogenase E2 component (dihydrolipoyl transacylase): LM220_19440.
  5-Phosphoribosylamine <=> 5'-Phosphoribosylglycinamide. ATP + 5-Phosphoribosylamine + Glycine <=> ADP + Orthophosphate + 5'-Phosphoribosylglycinamide (R04144, EC 6.3.4.13). Catalysed by phosphoribosylamine---glycine ligase: LM220_10623.
  5'-Phosphoribosylglycinamide <=> 5'-Phosphoribosyl-N-formylglycinamide. 10-Formyltetrahydrofolate + 5'-Phosphoribosylglycinamide <=> Tetrahydrofolate + 5'-Phosphoribosyl-N-formylglycinamide (R04325, EC 2.1.2.2). Catalysed by phosphoribosylglycinamide formyltransferase 1: LM220_10638.
  5'-Phosphoribosyl-N-formylglycinamide <=> 2-(Formamido)-N1-(5'-phosphoribosyl)acetamidine. ATP + 5'-Phosphoribosyl-N-formylglycinamide + L-Glutamine + H2O <=> ADP + Orthophosphate + 2-(Formamido)-N1-(5'-phosphoribosyl)acetamidine + L-Glutamate (R04463, EC 6.3.5.3). Catalysed by phosphoribosylformylglycinamidine synthase subunit PurS: LM220_10668; phosphoribosylformylglycinamidine synthase subunit PurQ / glutaminase: LM220_10663; phosphoribosylformylglycinamidine synthase subunit PurL: LM220_10658.
  2-(Formamido)-N1-(5'-phosphoribosyl)acetamidine <=> Aminoimidazole ribotide. ATP + 2-(Formamido)-N1-(5'-phosphoribosyl)acetamidine <=> ADP + Orthophosphate + Aminoimidazole ribotide (R04208, EC 6.3.3.1). Catalysed by phosphoribosylformylglycinamidine cyclo-ligase: LM220_20045.
  Aminoimidazole ribotide <=> 5-Carboxyamino-1-(5-phospho-D-ribosyl)imidazole. ATP + Aminoimidazole ribotide + HCO3- <=> ADP + Orthophosphate + 5-Carboxyamino-1-(5-phospho-D-ribosyl)imidazole (R07404, EC 6.3.4.18). Catalysed by 5-(carboxyamino)imidazole ribonucleotide synthase: LM220_10683.
  5-Carboxyamino-1-(5-phospho-D-ribosyl)imidazole <=> 1-(5-Phospho-D-ribosyl)-5-amino-4-imidazolecarboxylate (R07405, EC 5.4.99.18). Catalysed by 5-(carboxyamino)imidazole ribonucleotide mutase: LM220_10688.
  1-(5-Phospho-D-ribosyl)-5-amino-4-imidazolecarboxylate <=> 1-(5'-Phosphoribosyl)-5-amino-4-(N-succinocarboxamide)-imidazole. ATP + 1-(5-Phospho-D-ribosyl)-5-amino-4-imidazolecarboxylate + L-Aspartate <=> ADP + Orthophosphate + 1-(5'-Phosphoribosyl)-5-amino-4-(N-succinocarboxamide)-imidazole (R04591, EC 6.3.2.6). Catalysed by phosphoribosylaminoimidazole-succinocarboxamide synthase: LM220_10673.
  1-(5'-Phosphoribosyl)-5-amino-4-(N-succinocarboxamide)-imidazole <=> 1-(5'-Phosphoribosyl)-5-amino-4-imidazolecarboxamide. 1-(5'-Phosphoribosyl)-5-amino-4-(N-succinocarboxamide)-imidazole <=> Fumarate + 1-(5'-Phosphoribosyl)-5-amino-4-imidazolecarboxamide (R04559, EC 4.3.2.2). Catalysed by adenylosuccinate lyase: LM220_10678.
  1-(5'-Phosphoribosyl)-5-amino-4-imidazolecarboxamide <=> 1-(5'-Phosphoribosyl)-5-formamido-4-imidazolecarboxamide. 10-Formyltetrahydrofolate + 1-(5'-Phosphoribosyl)-5-amino-4-imidazolecarboxamide <=> Tetrahydrofolate + 1-(5'-Phosphoribosyl)-5-formamido-4-imidazolecarboxamide (R04560, EC 2.1.2.3). Catalysed by phosphoribosylaminoimidazolecarboxamide formyltransferase / IMP cyclohydrolase: purH.
  N6-Acetyl-LL-2,6-diaminoheptanedioate <=> N-Acetyl-L-2-amino-6-oxopimelate. N6-Acetyl-LL-2,6-diaminoheptanedioate + 2-Oxoglutarate <=> N-Acetyl-L-2-amino-6-oxopimelate + L-Glutamate (R04467, EC 2.6.1.-). Catalysed by aminotransferase: LM220_00295.
  2-Octaprenyl-6-methoxy-1,4-benzoquinone <=> 2-Octaprenyl-3-methyl-6-methoxy-1,4-benzoquinone. 2-Octaprenyl-6-methoxy-1,4-benzoquinone + S-Adenosyl-L-methionine <=> 2-Octaprenyl-3-methyl-6-methoxy-1,4-benzoquinone + S-Adenosyl-L-homocysteine (R04990). Catalysed by demethylmenaquinone methyltransferase / 2-methoxy-6-polyprenyl-1,4-benzoquinol methylase: LM220_14813.
  Links Sinigrin and Sinigrin-6-phosphate. Sinigrin + Protein N(pi)-phospho-L-histidine <=> Sinigrin-6-phosphate + Protein histidine (R13791, EC 2.7.1.-). Catalysed by beta-glucoside PTS system EIICBA component: LM220_11332, LM220_16307.
  UDP-glucose <=> D-Glucose 1-phosphate. UTP + D-Glucose 1-phosphate <=> Diphosphate + UDP-glucose (R00289, EC 2.7.7.9). Catalysed by UTP--glucose-1-phosphate uridylyltransferase: LM220_18765.
  D-Fructose <=> D-Fructose 6-phosphate. ATP + D-Fructose <=> ADP + D-Fructose 6-phosphate (R00760, EC 2.7.1.4). Catalysed by fructokinase: LM220_18435.
  Sucrose <=> D-Fructose. Sucrose + H2O <=> D-Fructose + D-Glucose (R00801, EC 3.2.1.20). Catalysed by alpha-glucosidase: LM220_22300.
  (S)-3-Methyl-2-oxopentanoic acid + Enzyme N6-(lipoyl)lysine <=> [Dihydrolipoyllysine-residue (2-methylpropanoyl)transferase] S-(2-methylbutanoyl)dihydrolipoyllysine + CO2 (R04225, EC 1.2.4.4). Catalysed by 2-oxoisovalerate dehydrogenase E1 component subunit alpha: LM220_19435; 2-oxoisovalerate dehydrogenase E1 component subunit beta: LM220_00455.
  Enzyme N6-(dihydrolipoyl)lysine + NAD+ <=> Enzyme N6-(lipoyl)lysine + NADH + H+ (R07618, EC 1.8.1.4). Catalysed by dihydrolipoyl dehydrogenase: LM220_05987, LM220_19430.
  Sinigrin-6-phosphate + H2O <=> Allyl isothiocyanate + Sulfate + D-Glucose 6-phosphate (R13792, EC 3.2.1.86). Catalysed by 6-phospho-beta-glucosidase: LM220_01562, LM220_01652, LM220_02345, LM220_04036, LM220_07372, LM220_11262, LM220_11327, LM220_21630.

Other genes on the map:
  LM220_20145: pyruvate phosphate dikinase [K01006; EC 2.7.9.1]
  LM220_20090: phosphate acyltransferase [K03621; EC 2.3.1.274]

The pathway described above: Biosynthesis of secondary metabolites - Listeria monocytogenes J1816 (serotype 4b)
KEGG pathway lmoj01110

Modules complete in this genome:
  Valine/isoleucine biosynthesis, pyruvate => valine / 2-oxobutanoate => isoleucine (M00019)
  Cysteine biosynthesis, serine => cysteine (M00021)
  Shikimate pathway, phosphoenolpyruvate + erythrose-4P => chorismate (M00022)
  Tryptophan biosynthesis, chorismate => tryptophan (M00023)
  C10-C20 isoprenoid biosynthesis, bacteria (M00364)
  Histidine biosynthesis, PRPP => histidine (M00026)
  Menaquinone biosynthesis, chorismate (+ polyprenyl-PP) => menaquinol (M00116)
  Pantothenate biosynthesis, valine/L-aspartate => pantothenate (M00119)
  Threonine biosynthesis, aspartate => homoserine => threonine (M00018)
  C5 isoprenoid biosynthesis, non-mevalonate pathway (M00096)
  Leucine biosynthesis, 2-oxoisovalerate => 2-oxoisocaproate (M00432)
